seed:Glyoxylate bypass/AcetylCoA and Oxaloacetate to Succinate and Glyoxylate in Pseudomonas putida KT2440
Subsystem of Pseudomonas putida KT2440 (brsynth/rptools), a genome-scale metabolic model of Pseudomonas putida KT2440. It holds 5 reactions and 5 genes.

- H(+) + NADH + oxaloacetate <-> NAD(+) + (S)-malate in the cytoplasm. R29CE564 (EC 1.1.1.299, 1.1.1.37), encoded by MDH_PSEPK.
- H2O + acetyl-CoA + oxaloacetate -> H(+) + CoA + citrate in the cytoplasm. RFA5C4F15 (EC 2.3.3.1, 2.3.3.16, 2.3.3.3), encoded by Q88FA4_PSEPK.
- citrate <-> H2O + cis-aconitate in the cytoplasm. RCB2584A5 (EC 4.2.1.3), encoded by Q88KF1_PSEPK or Q88L24_PSEPK.
- H2O + cis-aconitate <-> isocitrate in the cytoplasm. R79C39036 (EC 4.2.1.3), encoded by Q88KF1_PSEPK or Q88L24_PSEPK.
- isocitrate -> succinate + glyoxylate in the cytoplasm. RC196FD81 (EC 4.1.3.1), encoded by Q88FI0_PSEPK.